# Carbon metabolism - Intrasporangium calvum
KEGG pathway ica01200
Organism: Intrasporangium calvum (Prokaryotes > Bacteria > Actinomycetota > Intrasporangium)
Derived from the reference map by orthology, which does not show that the pathway is active here.
Only part of this genome's gene assignments is listed here.
Class: Pathway map

Carbon metabolism is the most basic aspect of life. This map presents an overall view of central carbon metabolism, where the number of carbons is shown for each compound denoted by a circle, excluding a cofactor (CoA, CoM, THF, or THMPT) that is replaced by an asterisk. The map contains carbon utilization pathways of glycolysis (map00010), pentose phosphate pathway (map00030), and citrate cycle (map00020), and six known carbon fixation pathways (map00710 and map00720) as well as some pathways of methane metabolism (map00680). The six carbon fixation pathways are: (1) reductive pentose phosphate cycle (Calvin cycle) in plants and cyanobacteria that perform oxygenic photosynthesis, (2) reductive citrate cycle in photosynthetic green sulfur bacteria and some chemolithoautotrophs, (3) 3-hydroxypropionate bi-cycle in photosynthetic green nonsulfur bacteria, two variants of 4-hydroxybutyrate pathways in Crenarchaeota called (4) hydroxypropionate-hydroxybutyrate cycle and (5) dicarboxylate-hydroxybutyrate cycle, and (6) reductive acetyl-CoA pathway in methanogenic bacteria.

Pentose phosphate pathway (Pentose phosphate cycle) (module M00004, complete in this genome):
1. beta-D-Glucose 6-phosphate => D-Glucono-1,5-lactone 6-phosphate. beta-D-Glucose 6-phosphate + NADP+ <=> D-Glucono-1,5-lactone 6-phosphate + NADPH + H+ (R02736, EC 1.1.1.363, 1.1.1.49). Catalysed by glucose-6-phosphate 1-dehydrogenase: Intca_0182, Intca_1691. Alternatively: beta-D-Glucose 6-phosphate + NAD+ <=> D-Glucono-1,5-lactone 6-phosphate + NADH + H+ (R10907, EC 1.1.1.363). Catalysed by glucose-6-phosphate 1-dehydrogenase: Intca_0182, Intca_1691.
2. D-Glucono-1,5-lactone 6-phosphate => 6-Phospho-D-gluconate. D-Glucono-1,5-lactone 6-phosphate + H2O <=> 6-Phospho-D-gluconate (R02035, EC 3.1.1.31). Catalysed by 6-phosphogluconolactonase: Intca_1689.
3. 6-Phospho-D-gluconate => D-Ribulose 5-phosphate. 6-Phospho-D-gluconate + NADP+ <=> D-Ribulose 5-phosphate + CO2 + NADPH + H+ (R01528, EC 1.1.1.44). Catalysed by 6-phosphogluconate dehydrogenase: Intca_0003, Intca_2469. Alternatively: 6-Phospho-D-gluconate + NAD+ <=> D-Ribulose 5-phosphate + CO2 + NADH + H+ (R10221, EC 1.1.1.343). Catalysed by 6-phosphogluconate dehydrogenase: Intca_0003, Intca_2469.
4. D-Ribulose 5-phosphate <=> D-Xylulose 5-phosphate (R01529, EC 5.1.3.1). Catalysed by ribulose-phosphate 3-epimerase: Intca_1619.
5. From the product of step 3: D-Ribulose 5-phosphate <=> D-Ribose 5-phosphate. D-Ribose 5-phosphate <=> D-Ribulose 5-phosphate (R01056, EC 5.3.1.6). Catalysed by ribose 5-phosphate isomerase B: Intca_1363.
6. D-Ribose 5-phosphate + D-Xylulose 5-phosphate <=> Sedoheptulose 7-phosphate + D-Glyceraldehyde 3-phosphate. Sedoheptulose 7-phosphate + D-Glyceraldehyde 3-phosphate <=> D-Ribose 5-phosphate + D-Xylulose 5-phosphate (R01641, EC 2.2.1.1). Catalysed by transketolase: Intca_1694.
7. Sedoheptulose 7-phosphate + D-Glyceraldehyde 3-phosphate <=> D-Erythrose 4-phosphate + D-Fructose 6-phosphate (R08575, EC 2.2.1.2). Catalysed by transaldolase: Intca_1693.
8. D-Erythrose 4-phosphate + D-Xylulose 5-phosphate <=> D-Fructose 6-phosphate + D-Glyceraldehyde 3-phosphate. D-Fructose 6-phosphate + D-Glyceraldehyde 3-phosphate <=> D-Erythrose 4-phosphate + D-Xylulose 5-phosphate (R01067, EC 2.2.1.1). Catalysed by transketolase: Intca_1694.
9. D-Fructose 6-phosphate <=> alpha-D-Glucose 6-phosphate. alpha-D-Glucose 6-phosphate <=> D-Fructose 6-phosphate (R13199, EC 5.3.1.9). Catalysed by glucose-6-phosphate isomerase: Intca_1692; glucose/mannose-6-phosphate isomerase: Intca_2512.
10. alpha-D-Glucose 6-phosphate <=> beta-D-Glucose 6-phosphate (R02739, EC 5.3.1.9). Catalysed by glucose-6-phosphate isomerase: Intca_1692; glucose/mannose-6-phosphate isomerase: Intca_2512.

Glycolysis (Embden-Meyerhof pathway), glucose => pyruvate (module M00001, complete in this genome):
1. alpha-D-Glucose => alpha-D-Glucose 6-phosphate. ATP + alpha-D-Glucose <=> ADP + alpha-D-Glucose 6-phosphate (R01786, EC 2.7.1.2). Catalysed by glucokinase: Intca_0951, Intca_1972. Alternatively: Polyphosphate + alpha-D-Glucose <=> Polyphosphate + alpha-D-Glucose 6-phosphate (R02189, EC 2.7.1.63). Catalysed by polyphosphate glucokinase: Intca_2037.
2. alpha-D-Glucose 6-phosphate <=> D-Fructose 6-phosphate. Reaction R13199 (Intca_1692, Intca_2512), as in step 9 of module M00004.
3. D-Fructose 6-phosphate => D-Fructose 1,6-bisphosphate. ATP + D-Fructose 6-phosphate <=> ADP + D-Fructose 1,6-bisphosphate (R00756, EC 2.7.1.11). Catalysed by ATP-dependent phosphofructokinase / diphosphate-dependent phosphofructokinase: Intca_0246.
4. D-Fructose 1,6-bisphosphate <=> Glycerone phosphate + D-Glyceraldehyde 3-phosphate (R01068, EC 4.1.2.13). Catalysed by fructose-bisphosphate aldolase, class II: Intca_3265.
5. Glycerone phosphate <=> D-Glyceraldehyde 3-phosphate. D-Glyceraldehyde 3-phosphate <=> Glycerone phosphate (R01015, EC 5.3.1.1). Catalysed by triosephosphate isomerase (TIM): Intca_1686.
6. D-Glyceraldehyde 3-phosphate <=> 3-Phospho-D-glyceroyl phosphate. D-Glyceraldehyde 3-phosphate + Orthophosphate + NAD+ <=> 3-Phospho-D-glyceroyl phosphate + NADH + H+ (R01061, EC 1.2.1.12). Catalysed by glyceraldehyde 3-phosphate dehydrogenase (phosphorylating): Intca_1684, Intca_2373.
7. 3-Phospho-D-glyceroyl phosphate <=> 3-Phospho-D-glycerate. ATP + 3-Phospho-D-glycerate <=> ADP + 3-Phospho-D-glyceroyl phosphate (R01512, EC 2.7.2.3). Catalysed by phosphoglycerate kinase: Intca_1685.
8. 3-Phospho-D-glycerate <=> 2-Phospho-D-glycerate. 2-Phospho-D-glycerate <=> 3-Phospho-D-glycerate (R01518, EC 5.4.2.11). Catalysed by 2,3-bisphosphoglycerate-dependent phosphoglycerate mutase: Intca_2932.
9. 2-Phospho-D-glycerate <=> Phosphoenolpyruvate. 2-Phospho-D-glycerate <=> Phosphoenolpyruvate + H2O (R00658, EC 4.2.1.11). Catalysed by enolase 1/2/3: Intca_0932.
10. Phosphoenolpyruvate => Pyruvate. ATP + Pyruvate <=> ADP + Phosphoenolpyruvate (R00200, EC 2.7.1.40). Catalysed by pyruvate kinase: Intca_1646.

Citrate cycle (TCA cycle, Krebs cycle) (module M00009, complete in this genome):
1. Acetyl-CoA + Oxaloacetate <=> Citrate. Citrate + CoA <=> Acetyl-CoA + H2O + Oxaloacetate (R00351, EC 2.3.3.1). Catalysed by citrate synthase: Intca_0748, Intca_0823, Intca_2606.
2. Citrate => Isocitrate. Citrate <=> cis-Aconitate + H2O (R01325, EC 4.2.1.3). Catalysed by aconitate hydratase: Intca_1927. Then: Isocitrate <=> cis-Aconitate + H2O (R01900, EC 4.2.1.3). Catalysed by aconitate hydratase: Intca_1927. Alternatively: Citrate <=> Isocitrate (R01324, EC 4.2.1.3). Catalysed by aconitate hydratase: Intca_1927.
3. Isocitrate => 2-Oxoglutarate. Isocitrate + NADP+ <=> Oxalosuccinate + NADPH + H+ (R01899, EC 1.1.1.42). Catalysed by isocitrate dehydrogenase: Intca_0556. Then: Oxalosuccinate <=> 2-Oxoglutarate + CO2 (R00268, EC 1.1.1.42). Catalysed by isocitrate dehydrogenase: Intca_0556. Alternatively: Isocitrate + NADP+ <=> 2-Oxoglutarate + CO2 + NADPH + H+ (R00267, EC 1.1.1.42). Catalysed by isocitrate dehydrogenase: Intca_0556.
4. 2-Oxoglutarate + Enzyme N6-(lipoyl)lysine => [Dihydrolipoyllysine-residue succinyltransferase] S-succinyldihydrolipoyllysine. 2-Oxoglutarate + Thiamin diphosphate <=> 3-Carboxy-1-hydroxypropyl-ThPP + CO2 (R00621, EC 1.2.4.2). Catalysed by multifunctional 2-oxoglutarate metabolism enzyme: Intca_2477. Then: 3-Carboxy-1-hydroxypropyl-ThPP + Enzyme N6-(lipoyl)lysine <=> [Dihydrolipoyllysine-residue succinyltransferase] S-succinyldihydrolipoyllysine + Thiamin diphosphate (R03316, EC 1.2.4.2). Catalysed by multifunctional 2-oxoglutarate metabolism enzyme: Intca_2477. Alternatively: 2-Oxoglutarate + Enzyme N6-(lipoyl)lysine <=> [Dihydrolipoyllysine-residue succinyltransferase] S-succinyldihydrolipoyllysine + CO2 (R01700, EC 1.2.4.2). Catalysed by multifunctional 2-oxoglutarate metabolism enzyme: Intca_2477.
5. [Dihydrolipoyllysine-residue succinyltransferase] S-succinyldihydrolipoyllysine => Succinyl-CoA + Enzyme N6-(dihydrolipoyl)lysine. Succinyl-CoA + Enzyme N6-(dihydrolipoyl)lysine <=> CoA + [Dihydrolipoyllysine-residue succinyltransferase] S-succinyldihydrolipoyllysine (R02570, EC 2.3.1.61). Catalysed by multifunctional 2-oxoglutarate metabolism enzyme: Intca_2477.
6. Enzyme N6-(dihydrolipoyl)lysine => Enzyme N6-(lipoyl)lysine. Enzyme N6-(dihydrolipoyl)lysine + NAD+ <=> Enzyme N6-(lipoyl)lysine + NADH + H+ (R07618, EC 1.8.1.4). Catalysed by dihydrolipoyl dehydrogenase: Intca_2017, Intca_2203.
- Alternative to steps 4-5: 2-Oxoglutarate <=> Succinyl-CoA. 2 Reduced ferredoxin + Succinyl-CoA + CO2 + 2 H+ <=> 2 Oxidized ferredoxin + 2-Oxoglutarate + CoA (R01197, EC 1.2.7.11, 1.2.7.3). Catalysed by 2-oxoglutarate/2-oxoacid ferredoxin oxidoreductase subunit alpha: Intca_0709; 2-oxoglutarate/2-oxoacid ferredoxin oxidoreductase subunit beta: Intca_0708.
7. Succinyl-CoA <=> Succinate. ATP + Succinate + CoA <=> ADP + Orthophosphate + Succinyl-CoA (R00405, EC 6.2.1.5). Catalysed by succinyl-CoA synthetase alpha subunit: Intca_1063; succinyl-CoA synthetase beta subunit: Intca_1062.
8. Succinate <=> Fumarate. Quinone + Succinate <=> Hydroquinone + Fumarate (R02164, EC 1.3.5.1). Catalysed by succinate dehydrogenase flavoprotein subunit: Intca_1202; succinate dehydrogenase iron-sulfur subunit: Intca_1201; succinate dehydrogenase cytochrome b subunit: Intca_1203.
9. Fumarate <=> (S)-Malate. (S)-Malate <=> Fumarate + H2O (R01082, EC 4.2.1.2). Catalysed by fumarate hydratase, class I: Intca_2699; fumarate hydratase, class II: Intca_0703.
10. (S)-Malate <=> Oxaloacetate. (S)-Malate + NAD+ <=> Oxaloacetate + NADH + H+ (R00342, EC 1.1.1.37). Catalysed by malate dehydrogenase: Intca_1119.

Glycine cleavage system (module M00621, complete in this genome):
1. Glycine + Lipoylprotein <=> [Protein]-S8-aminomethyldihydrolipoyllysine + CO2 (R03425, EC 1.4.4.2). Catalysed by glycine cleavage system P protein (glycine dehydrogenase): Intca_1815, Intca_3595.
2. [Protein]-S8-aminomethyldihydrolipoyllysine + Tetrahydrofolate <=> Dihydrolipoylprotein + 5,10-Methylenetetrahydrofolate + Ammonia (R04125, EC 2.1.2.10). Catalysed by glycine cleavage system T protein (aminomethyltransferase): Intca_2013, Intca_3594.
3. Dihydrolipoylprotein => Lipoylprotein. Dihydrolipoylprotein + NAD+ <=> Lipoylprotein + NADH + H+ (R03815, EC 1.8.1.4). Catalysed by dihydrolipoyl dehydrogenase: Intca_2017, Intca_2203.
4. From the substrate of step 2: Glycine + Tetrahydrofolate => Ammonia + 5,10-Methylenetetrahydrofolate. Glycine + Tetrahydrofolate + NAD+ <=> 5,10-Methylenetetrahydrofolate + Ammonia + CO2 + NADH + H+ (R01221, EC 1.4.1.27). Catalysed by glycine cleavage system P protein (glycine dehydrogenase): Intca_1815, Intca_3595; dihydrolipoyl dehydrogenase: Intca_2017, Intca_2203; glycine cleavage system T protein (aminomethyltransferase): Intca_2013, Intca_3594.

Serine biosynthesis, glycerate-3P => serine (module M00020, complete in this genome):
1. 3-Phospho-D-glycerate => 3-Phosphonooxypyruvate. 3-Phospho-D-glycerate + NAD+ <=> 3-Phosphonooxypyruvate + NADH + H+ (R01513, EC 1.1.1.95). Catalysed by D-3-phosphoglycerate dehydrogenase / 2-oxoglutarate reductase: Intca_2357.
2. 3-Phosphonooxypyruvate => O-Phospho-L-serine. O-Phospho-L-serine + 2-Oxoglutarate <=> 3-Phosphonooxypyruvate + L-Glutamate (R04173, EC 2.6.1.52). Catalysed by phosphoserine aminotransferase: Intca_0746.
3. O-Phospho-L-serine => L-Serine. O-Phospho-L-serine + H2O <=> L-Serine + Orthophosphate (R00582, EC 3.1.3.3). Catalysed by phosphoserine phosphatase: Intca_1724.

Pyruvate oxidation, pyruvate => acetyl-CoA (module M00307, complete in this genome):
1. Pyruvate + Thiamin diphosphate => 2-(alpha-Hydroxyethyl)thiamine diphosphate. Pyruvate + Thiamin diphosphate <=> 2-(alpha-Hydroxyethyl)thiamine diphosphate + CO2 (R00014, EC 1.2.4.1). Catalysed by pyruvate dehydrogenase E1 component: Intca_2059.
2. 2-(alpha-Hydroxyethyl)thiamine diphosphate + Enzyme N6-(lipoyl)lysine <=> [Dihydrolipoyllysine-residue acetyltransferase] S-acetyldihydrolipoyllysine + Thiamin diphosphate (R03270, EC 1.2.4.1). Catalysed by pyruvate dehydrogenase E1 component: Intca_2059.
3. [Dihydrolipoyllysine-residue acetyltransferase] S-acetyldihydrolipoyllysine => Acetyl-CoA + Enzyme N6-(dihydrolipoyl)lysine. Acetyl-CoA + Enzyme N6-(dihydrolipoyl)lysine <=> CoA + [Dihydrolipoyllysine-residue acetyltransferase] S-acetyldihydrolipoyllysine (R02569, EC 2.3.1.12). Catalysed by pyruvate dehydrogenase E2 component (dihydrolipoyllysine-residue acetyltransferase): Intca_2018, Intca_3136.
- Alternative to steps 1-3: Pyruvate => Acetyl-CoA. Pyruvate + CoA + NAD+ <=> Acetyl-CoA + CO2 + NADH + H+ (R00209, EC 1.2.1.104). Catalysed by pyruvate dehydrogenase E1 component: Intca_2059; dihydrolipoyl dehydrogenase: Intca_2017, Intca_2203; pyruvate dehydrogenase E2 component (dihydrolipoyllysine-residue acetyltransferase): Intca_2018, Intca_3136. Alternatively: 2 Reduced ferredoxin + Acetyl-CoA + CO2 + 2 H+ <=> 2 Oxidized ferredoxin + Pyruvate + CoA (R01196, EC 1.2.7.1, 1.2.7.11). Catalysed by 2-oxoglutarate/2-oxoacid ferredoxin oxidoreductase subunit alpha: Intca_0709; 2-oxoglutarate/2-oxoacid ferredoxin oxidoreductase subunit beta: Intca_0708; pyruvate-ferredoxin/flavodoxin oxidoreductase: Intca_3070. Alternatively: Pyruvate + CoA + Oxidized flavodoxin <=> Acetyl-CoA + CO2 + Reduced flavodoxin (R10866, EC 1.2.8.1). Catalysed by pyruvate-ferredoxin/flavodoxin oxidoreductase: Intca_3070.
4. Enzyme N6-(dihydrolipoyl)lysine => Enzyme N6-(lipoyl)lysine. Reaction R07618 (Intca_2017, Intca_2203), as in step 6 of module M00009.

Cysteine biosynthesis, serine => cysteine (module M00021, complete in this genome):
1. L-Serine => O-Acetyl-L-serine. L-Serine + Acetyl-CoA <=> O-Acetyl-L-serine + CoA (R00586, EC 2.3.1.30). Catalysed by serine O-acetyltransferase: Intca_0304.
2. O-Acetyl-L-serine + Hydrogen sulfide => L-Cysteine. O-Acetyl-L-serine + Hydrogen sulfide <=> L-Cysteine + Acetate (R00897, EC 2.5.1.47). Catalysed by cysteine synthase: Intca_0303.

Phosphate acetyltransferase-acetate kinase pathway, acetyl-CoA => acetate (module M00579, complete in this genome):
1. Acetyl-CoA <=> Acetyl phosphate. Acetyl-CoA + Orthophosphate <=> CoA + Acetyl phosphate (R00230, EC 2.3.1.8). Catalysed by phosphate acetyltransferase: Intca_0705.
2. Acetyl phosphate <=> Acetate. ATP + Acetate <=> ADP + Acetyl phosphate (R00315, EC 2.7.2.1). Catalysed by acetate kinase: Intca_0704.

Reductive citrate cycle (Arnon-Buchanan cycle) (module M00173, partly present):
1. Acetyl-CoA <=> Pyruvate. Reaction R01196 (Intca_0709, Intca_0708, Intca_3070), as in the alternative to steps 1-3 of module M00307. Alternatively: Reaction R10866 (Intca_3070), as in the alternative to steps 1-3 of module M00307.
2. Pyruvate => Phosphoenolpyruvate. ATP + Pyruvate + H2O <=> AMP + Phosphoenolpyruvate + Orthophosphate (R00199, EC 2.7.9.2). Catalysed by pyruvate, water dikinase: Intca_0159. Alternatively: ATP + Pyruvate + Orthophosphate <=> AMP + Phosphoenolpyruvate + Diphosphate (R00206, EC 2.7.9.1). Catalysed by pyruvate, orthophosphate dikinase: Intca_3330.
3. Phosphoenolpyruvate => Oxaloacetate. Reaction R00345.
- Alternative to steps 2-3: Pyruvate => Oxaloacetate. ATP + Pyruvate + HCO3- <=> ADP + Orthophosphate + Oxaloacetate (R00344, EC 6.4.1.1). Catalysed by pyruvate carboxylase: Intca_R0022.
4. Oxaloacetate <=> (S)-Malate. Reaction R00342 (Intca_1119), as in step 10 of module M00009.
5. (S)-Malate <=> Fumarate. Reaction R01082 (Intca_2699, Intca_0703), as in step 9 of module M00009.
6. Fumarate <=> Succinate. Reaction R02164 (Intca_1202, Intca_1201, Intca_1203), as in step 8 of module M00009.
7. Succinate <=> Succinyl-CoA. Reaction R00405 (Intca_1063, Intca_1062), as in step 7 of module M00009.
8. Succinyl-CoA <=> 2-Oxoglutarate. Reaction R01197 (Intca_0709, Intca_0708), as in the alternative to steps 4-5 of module M00009.
9. 2-Oxoglutarate <=> Isocitrate. Reaction R00267 (Intca_0556), as in step 3 of module M00009.
10. Isocitrate => cis-Aconitate. Reaction R01900 (Intca_1927), as in step 2 of module M00009.
11. cis-Aconitate => Citrate. Reaction R01325 (Intca_1927), as in step 2 of module M00009.
12. Citrate => (3S)-Citryl-CoA. Reaction R01322.
13. (3S)-Citryl-CoA => Oxaloacetate + Acetyl-CoA. Reaction R00354.

Reductive pentose phosphate cycle (Calvin cycle) (module M00165, partly present):
1. CO2 + D-Ribulose 1,5-bisphosphate => 3-Phospho-D-glycerate. Reaction R00024.
2. 3-Phospho-D-glycerate <=> 3-Phospho-D-glyceroyl phosphate. Reaction R01512 (Intca_1685), as in step 7 of module M00001.
3. 3-Phospho-D-glyceroyl phosphate <=> D-Glyceraldehyde 3-phosphate. Reaction R01061 (Intca_1684, Intca_2373), as in step 6 of module M00001.
4. D-Glyceraldehyde 3-phosphate <=> Glycerone phosphate. Reaction R01015 (Intca_1686), as in step 5 of module M00001.
5. D-Glyceraldehyde 3-phosphate + Glycerone phosphate <=> D-Fructose 1,6-bisphosphate. Reaction R01068 (Intca_3265), as in step 4 of module M00001.
6. D-Fructose 1,6-bisphosphate => D-Fructose 6-phosphate. D-Fructose 1,6-bisphosphate + H2O <=> D-Fructose 6-phosphate + Orthophosphate (R00762, EC 3.1.3.11). Catalysed by fructose-1,6-bisphosphatase II: Intca_2693.
7. D-Fructose 6-phosphate + D-Glyceraldehyde 3-phosphate <=> D-Erythrose 4-phosphate + D-Xylulose 5-phosphate. Reaction R01067 (Intca_1694), as in step 8 of module M00004.
8. D-Erythrose 4-phosphate + Glycerone phosphate => Sedoheptulose 1,7-bisphosphate. Sedoheptulose 1,7-bisphosphate <=> Glycerone phosphate + D-Erythrose 4-phosphate (R01829, EC 4.1.2.13). Catalysed by fructose-bisphosphate aldolase, class II: Intca_3265.
9. From the product of step 7: D-Erythrose 4-phosphate + D-Fructose 6-phosphate <=> Sedoheptulose 7-phosphate + D-Glyceraldehyde 3-phosphate. Reaction R08575 (Intca_1693), as in step 7 of module M00004.
10. From the product of step 8: Sedoheptulose 1,7-bisphosphate => Sedoheptulose 7-phosphate. Reaction R01845.
11. Sedoheptulose 7-phosphate + D-Glyceraldehyde 3-phosphate <=> D-Ribose 5-phosphate + D-Xylulose 5-phosphate. Reaction R01641 (Intca_1694), as in step 6 of module M00004.
12. D-Ribose 5-phosphate <=> D-Ribulose 5-phosphate. Reaction R01056 (Intca_1363), as in step 5 of module M00004.
13. From the product of step 11: D-Xylulose 5-phosphate <=> D-Ribulose 5-phosphate. Reaction R01529 (Intca_1619), as in step 4 of module M00004.
14. D-Ribulose 5-phosphate => D-Ribulose 1,5-bisphosphate. Reaction R01523.

Glyoxylate cycle (module M00012, partly present):
1. Acetyl-CoA + Oxaloacetate <=> Citrate. Reaction R00351 (Intca_0748, Intca_0823, Intca_2606), as in step 1 of module M00009.
2. Citrate => cis-Aconitate. Reaction R01325 (Intca_1927), as in step 2 of module M00009.
3. cis-Aconitate => Isocitrate. Reaction R01900 (Intca_1927), as in step 2 of module M00009.
4. Isocitrate => Glyoxylate. Reaction R00479.
5. Acetyl-CoA + Glyoxylate => (S)-Malate. (S)-Malate + CoA <=> Acetyl-CoA + H2O + Glyoxylate (R00472, EC 2.3.3.9). Catalysed by malate synthase: Intca_0825. Alternatively: L-Malyl-CoA <=> Acetyl-CoA + Glyoxylate (R00473, EC 4.1.3.24). Catalysed by malyl-CoA/(S)-citramalyl-CoA lyase: Intca_2587. Then: L-Malyl-CoA + H2O <=> (S)-Malate + CoA (R10612).
6. (S)-Malate <=> Oxaloacetate. Reaction R00342 (Intca_1119), as in step 10 of module M00009.

Further reactions:
- Acetyl-CoA => Malonyl-CoA. ATP + Acetyl-CoA + HCO3- <=> ADP + Orthophosphate + Malonyl-CoA (R00742, EC 6.4.1.2). Catalysed by acetyl-CoA/propionyl-CoA/long-chain acyl-CoA carboxylase, biotin carboxylase, biotin carboxyl carrier protein: biotin (Intca_1228).
- Propanoyl-CoA => (S)-Methylmalonyl-CoA. ATP + Propanoyl-CoA + HCO3- <=> ADP + Orthophosphate + (S)-Methylmalonyl-CoA (R01859, EC 6.4.1.3). Catalysed by acetyl-CoA/propionyl-CoA/long-chain acyl-CoA carboxylase, biotin carboxylase, biotin carboxyl carrier protein: biotin; propionyl-CoA/long-chain acyl-CoA carboxylase carboxyl transferase subunit: Intca_1244.
- (S)-Methylmalonyl-CoA => (R)-Methylmalonyl-CoA. (R)-Methylmalonyl-CoA <=> (S)-Methylmalonyl-CoA (R02765, EC 5.1.99.1). Catalysed by methylmalonyl-CoA/ethylmalonyl-CoA epimerase: Intca_2411.
- (R)-Methylmalonyl-CoA <=> Succinyl-CoA (R00833, EC 5.4.99.2). Catalysed by methylmalonyl-CoA mutase, N-terminal domain: Intca_1209.
- Propanoyl-CoA <=> L-erythro-3-Methylmalyl-CoA. Propanoyl-CoA + Glyoxylate <=> L-erythro-3-Methylmalyl-CoA (R00934, EC 4.1.3.24). Catalysed by malyl-CoA/(S)-citramalyl-CoA lyase: Intca_2587.
- (3S)-Citramalyl-CoA <=> Acetyl-CoA + Pyruvate (R00237, EC 4.1.3.25). Catalysed by malyl-CoA/(S)-citramalyl-CoA lyase: Intca_2587.
- Crotonoyl-CoA <=> (S)-3-Hydroxybutanoyl-CoA. (S)-3-Hydroxybutanoyl-CoA <=> Crotonoyl-CoA + H2O (R03026, EC 4.2.1.150). Catalysed by short-chain-enoyl-CoA hydratase: Intca_0376.
- Acetoacetyl-CoA <=> Acetyl-CoA. 2 Acetyl-CoA <=> CoA + Acetoacetyl-CoA (R00238, EC 2.3.1.9). Catalysed by acetyl-CoA C-acetyltransferase: Intca_0938, Intca_1413, Intca_1890, Intca_2410.
- (2S)-Ethylmalonyl-CoA <=> (2R)-Ethylmalonyl-CoA (R09979, EC 5.1.99.1). Catalysed by methylmalonyl-CoA/ethylmalonyl-CoA epimerase: Intca_2411.
- (2R)-Ethylmalonyl-CoA <=> (2S)-Methylsuccinyl-CoA (R09292, EC 5.4.99.63). Catalysed by ethylmalonyl-CoA mutase: Intca_2425.
- Hydrogen peroxide => Oxygen. 2 Hydrogen peroxide <=> Oxygen + 2 H2O (R00009, EC 1.11.1.6). Catalysed by catalase: Intca_3408.
- Glycine => L-Serine. 5,10-Methylenetetrahydrofolate + Glycine + H2O <=> Tetrahydrofolate + L-Serine (R00945, EC 2.1.2.1). Catalysed by glycine hydroxymethyltransferase: Intca_2443, Intca_3592.
- (S)-Malate <=> Pyruvate. (S)-Malate + NAD+ <=> Pyruvate + CO2 + NADH + H+ (R00214, EC 1.1.1.38). Catalysed by malate dehydrogenase (oxaloacetate-decarboxylating): Intca_0585, Intca_2523, Intca_2854.
- Acetate => Acetyl-CoA. ATP + Acetate + CoA <=> AMP + Diphosphate + Acetyl-CoA (R00235, EC 6.2.1.1). Catalysed by acetyl-CoA synthetase: Intca_0366, Intca_0516.
- Formate + Tetrahydrofolate => 10-Formyltetrahydrofolate. Tetrahydrofolate + Formate + ATP <=> ADP + Orthophosphate + 10-Formyltetrahydrofolate (R00943, EC 6.3.4.3). Catalysed by formate--tetrahydrofolate ligase: Intca_2160.
- 10-Formyltetrahydrofolate => 5,10-Methenyltetrahydrofolate. 5,10-Methenyltetrahydrofolate + H2O <=> 10-Formyltetrahydrofolate + H+ (R01655, EC 3.5.4.9). Catalysed by methylenetetrahydrofolate dehydrogenase (NADP+) / methenyltetrahydrofolate cyclohydrolase: 5 (Intca_1111).
- 5,10-Methenyltetrahydrofolate => 5,10-Methylenetetrahydrofolate. 5,10-Methylenetetrahydrofolate + NADP+ <=> 5,10-Methenyltetrahydrofolate + NADPH (R01220, EC 1.5.1.5). Catalysed by methylenetetrahydrofolate dehydrogenase (NADP+) / methenyltetrahydrofolate cyclohydrolase: 5.
- 5,10-Methylenetetrahydrofolate => 5-Methyltetrahydrofolate. 5-Methyltetrahydrofolate + NAD+ <=> 5,10-Methylenetetrahydrofolate + NADH + H+ (R07168, EC 1.5.1.54). Catalysed by methylenetetrahydrofolate reductase (NADH): Intca_1959.
- 3-Oxopropanoate => Acetyl-CoA. 3-Oxopropanoate + CoA + NAD+ <=> Acetyl-CoA + CO2 + NADH + H+ (R00705, EC 1.2.1.18, 1.2.1.27). Catalysed by malonate-semialdehyde dehydrogenase (acetylating) / methylmalonate-semialdehyde dehydrogenase: Intca_1759.
- 3-Oxopropanoate => Acetyl-CoA. 3-Oxopropanoate + CoA + NADP+ <=> Acetyl-CoA + CO2 + NADPH + H+ (R00706, EC 1.2.1.18). Catalysed by malonate-semialdehyde dehydrogenase (acetylating) / methylmalonate-semialdehyde dehydrogenase: Intca_1759.
- D-Ribose 5-phosphate <=> 5-Phospho-alpha-D-ribose 1-diphosphate. ATP + D-Ribose 5-phosphate <=> AMP + 5-Phospho-alpha-D-ribose 1-diphosphate (R01049, EC 2.7.6.1). Catalysed by ribose-phosphate pyrophosphokinase: Intca_0923, Intca_1767.
- Crotonoyl-CoA => Butanoyl-CoA. Butanoyl-CoA + NADP+ <=> Crotonoyl-CoA + NADPH + H+ (R09738, EC 1.3.1.86). Catalysed by crotonyl-CoA reductase: Intca_2418.
- (S)-3-Hydroxybutanoyl-CoA <=> Acetoacetyl-CoA. (S)-3-Hydroxybutanoyl-CoA + NADP+ <=> Acetoacetyl-CoA + NADPH + H+ (R01976, EC 1.1.1.157). Catalysed by 3-hydroxybutyryl-CoA dehydrogenase: Intca_0237, Intca_2421.
- 2-Oxoglutarate => Succinyl-CoA. 2-Oxoglutarate + CoA + NAD+ <=> Succinyl-CoA + CO2 + NADH + H+ (R08549, EC 1.2.1.105). Catalysed by dihydrolipoyl dehydrogenase: Intca_2017, Intca_2203; multifunctional 2-oxoglutarate metabolism enzyme: Intca_2477.
- alpha-D-Glucose 6-phosphate <=> beta-D-Fructose 6-phosphate (R02740, EC 5.3.1.9). Catalysed by glucose-6-phosphate isomerase: Intca_1692; glucose/mannose-6-phosphate isomerase: Intca_2512.
- L-Serine => Ammonia + Pyruvate. L-Serine <=> Pyruvate + Ammonia (R00220, EC 4.3.1.17, 4.3.1.19). Catalysed by L-serine dehydratase: Intca_3590; threonine dehydratase: Intca_3196, Intca_3574.
- Ammonia => Carbamoyl phosphate. ATP + Ammonia + HCO3- <=> ADP + Carbamoyl phosphate + H2O (R00150, EC 2.7.2.2). Catalysed by carbamate kinase: Intca_1069.
- Formate => CO2. Formate + NAD+ <=> H+ + CO2 + NADH (R00519, EC 1.17.1.9). Catalysed by formate dehydrogenase major subunit: Intca_2201; formate dehydrogenase iron-sulfur subunit: Intca_2200; formate dehydrogenase subunit delta: Intca_2202; formate dehydrogenase subunit gamma: Intca_2199.
- D-Gluconic acid => 6-Phospho-D-gluconate. ATP + D-Gluconic acid <=> ADP + 6-Phospho-D-gluconate (R01737, EC 2.7.1.12). Catalysed by gluconokinase: Intca_1535; gluconokinase: Intca_2462.
- Formaldehyde => Formate. Formaldehyde + NAD+ + H2O <=> Formate + NADH + H+ (R00604, EC 1.2.1.46). Catalysed by glutathione-independent formaldehyde dehydrogenase: Intca_0858, Intca_2849.

Modules complete in this genome:
- Serine biosynthesis, glycerate-3P => serine (M00020)
- Cysteine biosynthesis, serine => cysteine (M00021)
- Citrate cycle, first carbon oxidation, oxaloacetate => 2-oxoglutarate (M00010)
- Citrate cycle, second carbon oxidation, 2-oxoglutarate => oxaloacetate (M00011)
- Glycolysis, core module involving three-carbon compounds (M00002)
- Pentose phosphate pathway (Pentose phosphate cycle) (M00004)
- PRPP biosynthesis, ribose-5P => PRPP (M00005)
- Pentose phosphate pathway, oxidative phase, glucose-6P => ribulose-5P (M00006)
- Glycolysis (Embden-Meyerhof pathway), glucose => pyruvate (M00001)
- Pentose phosphate pathway, non-oxidative phase, fructose-6P => ribose-5P (M00007)
- Citrate cycle (TCA cycle, Krebs cycle) (M00009)
- Glycine cleavage system (M00621)
- Phosphate acetyltransferase-acetate kinase pathway, acetyl-CoA => acetate (M00579)
- Pyruvate oxidation, pyruvate => acetyl-CoA (M00307)
